One subsystem of complete metabolite info (LewisLabUCSD/celegans_reconciliation), a genome-scale metabolic model of an organism or community that the file does not name: 10 reactions and 7 genes.

1. RXN_12547_c, EC 2.3.1.76
   CoA [nucleus] + all-trans-retinyl palmitate [cytosol] => palmitoyl-CoA [nucleus] + all-trans-retinol [extracellular space]
   Genes: H19N07.4
   Note: proteins: H19N07.4

2. RXN_12549_c
   all-trans-retinol [extracellular space] + a plasma retinol-binding protein [cytosol] <=> an all-trans-retinol-(plasma-retinol-binding-protein) [cytosol]

3. NADP-retinol dehydrogenase, EC 1.1.1.300
   NADP+ [extracellular space] + all-trans-retinol [extracellular space] <=> H+ [mitochondrion] + NADPH [cytosol] + all-trans-retinal [extracellular space]
   Genes: (dhs-3) or (dhs-19)
   Note: proteins: T02E1.5, T11F9.11

4. RXN_12548_c
   all-trans-retinol [extracellular space] + a cellular-retinol-binding protein [extracellular space] => an all-trans retinol-[cellular-retinol-binding-protein] [nucleus]

5. phosphatidylcholine—retinol O-acyltransferase, EC 2.3.1.135
   an all-trans retinol-[cellular-retinol-binding-protein] [nucleus] + a phosphatidylcholine [nucleus] => a cellular-retinol-binding protein [extracellular space] + an all-trans-retinyl ester [cytosol] + a 1-lysophosphatidylcholine [extracellular space]

6. all-trans retinyl-ester hydrolase, EC 3.1.1.1
   H2O [cytosol] + an all-trans-retinyl ester [cytosol] => all-trans-retinol [extracellular space] + a long-chain fatty acid [extracellular space]

7. β-carotene 15,15′-monooxygenase, EC 1.14.99.36
   Beta-carotene [cytosol] + oxygen [extracellular space] => 2 all-trans-retinal [nucleus]
   Genes: (bcmo-2) or (bcmo-1)
   Note: proteins: F53C3.12, Y46G5A.24

8. β-carotene 15,15′-monooxygenase, EC 1.14.99.36
   Beta-carotene [cytosol] + oxygen [extracellular space] => 2 all-trans-retinal [extracellular space]
   Genes: (bcmo-2) or (bcmo-1)
   Note: proteins: F53C3.12, Y46G5A.24

9. RXN_12579_c, EC 3.1.1.3
   H2O [cytosol] + a dietary all-trans-retinyl ester [cytosol] => all-trans-retinol [extracellular space] + a long-chain fatty acid [extracellular space]
   Genes: (B0524.2) or (D1054.1)
   Note: proteins: B0524.2, D1054.1

10. RXN_12579_n, EC 3.1.1.3
   H2O [mitochondrion] + a dietary all-trans-retinyl ester [cytosol] => all-trans-retinol [cytosol] + a long-chain fatty acid [extracellular space]
   Genes: B0524.2
   Note: proteins: B0524.2

Subsystem: retinol biosynthesis